Coprosoma_intestinipullorum_corn_gapFilled_adapted (ParkinsonLab/Chicken_microbiome): glycolysis II (from fructose 6-phosphate)
Organism: an organism or community that the file does not name
13 reactions and 4 genes.

1. 2-phospho-D-glycerate hydro-lyase (phosphoenolpyruvate-forming), EC 4.2.1.11
   2-Phospho-D-glycerate <-> H2O + Phosphoenolpyruvate  (cytosol)
   Genes: k141_253_9002_7779

2. ATP:pyruvate 2-O-phosphotransferase, EC 2.7.1.40
   ADP + H+ + Phosphoenolpyruvate -> ATP + Pyruvate  (cytosol)
   Genes: k141_177_238_1644

3. GTP:pyruvate 2-O-phosphotransferase, EC 2.7.1.40
   H+ + Phosphoenolpyruvate + GDP -> Pyruvate + GTP  (cytosol)
   Genes: k141_177_238_1644

4. CTP:pyruvate 2-O-phosphotransferase, EC 2.7.1.40
   H+ + Phosphoenolpyruvate + CDP -> Pyruvate + CTP  (cytosol)
   Genes: k141_177_238_1644

5. UTP:pyruvate 2-O-phosphotransferase, EC 2.7.1.40
   H+ + Phosphoenolpyruvate + UDP -> Pyruvate + UTP  (cytosol)
   Genes: k141_177_238_1644

6. ITP:pyruvate 2-O-phosphotransferase, EC 2.7.1.40
   H+ + Phosphoenolpyruvate + IDP -> Pyruvate + ITP  (cytosol)
   Genes: k141_177_238_1644

7. dATP:pyruvate 2-O-phosphotransferase, EC 2.7.1.40
   H+ + Phosphoenolpyruvate + dADP -> Pyruvate + dATP  (cytosol)
   Genes: k141_177_238_1644

8. dGTP:pyruvate 2-O-phosphotransferase, EC 2.7.1.40
   H+ + Phosphoenolpyruvate + dGDP -> Pyruvate + dGTP  (cytosol)
   Genes: k141_177_238_1644

9. NTP:pyruvate O2-phosphotransferase, EC 2.7.1.40
   H+ + Phosphoenolpyruvate + NDP -> Pyruvate + NTP  (cytosol)
   Genes: k141_177_238_1644

10. 2,3-bisphospho-D-glycerate 2-phosphohydrolase, EC 5.4.2.11, 3.1.3.13
   H2O + DPG -> Phosphate + 2 H+ + 3-Phosphoglycerate  (cytosol)
   Genes: k141_226_14697_14032

11. ATP:3-phospho-D-glycerate 1-phosphotransferase, EC 2.7.2.3
   ATP + 3-Phosphoglycerate <-> ADP + 1,3-Bisphospho-D-glycerate  (cytosol)
   Genes: k141_159_2810_3988

12. 2-Phospho-D-glycerate 2,3-phosphomutase, EC 5.4.2.11, 3.1.3.13
   2-Phospho-D-glycerate <-> 3-Phosphoglycerate  (cytosol)
   Genes: k141_226_14697_14032

13. 3-Phospho-D-erythronate hydro-lyase, EC 4.2.1.11
   3-Phospho-D-erythronate <-> H2O + Phosphoenol-4-deoxy-3-tetrulosonate  (cytosol)
   Genes: k141_253_9002_7779